# Cardiolipin Biosynthesis CL(8:0/15:0/17:0/20:0) (SMP0231697)

Organism: Homo sapiens
Category: Metabolite Pathway / Metabolic

## Summary
Cardiolipin (CL) is an important component of the inner mitochondrial membrane where it constitutes about 20% of the total lipid composition. It is essential for the optimal function of numerous enzymes that are involved in mitochondrial energy metabolism (Wikipedia). Cardiolipin biosynthesis occurs mainly in the mitochondria, but there also exists an alternative synthesis route for CDP-diacylglycerol that takes place in the endoplasmic reticulum. This second route may supplement this pathway. All membrane-localized enzymes are coloured dark green in the image. First, dihydroxyacetone phosphate (or glycerone phosphate) from glycolysis is used by the cytosolic enzyme glycerol-3-phosphate dehydrogenase [NAD(+)] to synthesize sn-glycerol 3-phosphate. Second, the mitochondrial outer membrane enzyme glycerol-3-phosphate acyltransferase esterifies an acyl-group to the sn-1 position of sn-glycerol 3-phosphate to form 1-acyl-sn-glycerol 3-phosphate (lysophosphatidic acid or LPA). Third, the enzyme 1-acyl-sn-glycerol-3-phosphate acyltransferase converts LPA into phosphatidic acid (PA or 1,2-diacyl-sn-glycerol 3-phosphate) by esterifying an acyl-group to the sn-2 position of the glycerol backbone. PA is then transferred to the inner mitochondrial membrane to continue cardiolipin synthesis. Fourth, magnesium-dependent phosphatidate cytidylyltransferase catalyzes the conversion of PA into CDP-diacylglycerol. Fifth, CDP-diacylglycerol--glycerol-3-phosphate 3-phosphatidyltransferase synthesizes phosphatidylglycerophosphate (PGP). Sixth, phosphatidylglycerophosphatase and protein-tyrosine phosphatase dephosphorylates PGP to form phosphatidylglycerol (PG). Last, cardiolipin synthase catalyzes the synthesis of cardiolipin by transferring a phosphatidyl group from a second CDP-diacylglycerol to PG. It requires a divalent metal cation cofactor.

## Reactions among these elements
1. Dihydroxyacetone phosphate + NADH => Glycerol 3-phosphate + NAD; catalyst: Glycerol-3-phosphate dehydrogenase [NAD(+)], cytoplasmic (GPD1)
2. Octanoyl-CoA + Glycerol 3-phosphate => Coenzyme A + LysoPA(8:0/0:0); catalyst: Glycerol-3-phosphate acyltransferase (GPAM)
3. LysoPA(8:0/0:0) + Pentadecanoyl-CoA => Coenzyme A + PA(8:0/15:0); catalyst: 1-Acyl-sn-glycerol-3-phosphate acyltransferase epsilon

## Proteins
Glycerol-3-phosphate dehydrogenase [NAD(+)], cytoplasmic (GPD1, P21695); 1-Acyl-sn-glycerol-3-phosphate acyltransferase epsilon (AGPAT5, Q9NUQ2); Phosphatidate cytidylyltransferase 2 (CDS2, O95674); CDP-diacylglycerol--glycerol-3-phosphate 3-phosphatidyltransferase, mitochondrial (PGS1, Q32NB8); Phosphatidylglycerophosphatase and protein-tyrosine phosphatase 1 (PTPMT1, Q8WUK0); Cardiolipin synthase (CRLS1, Q9UJA2); Glycerol-3-phosphate acyltransferase

## Genes in the diagram
GPAM

## Metabolites
Coenzyme A; Cytidine monophosphate; Cytidine triphosphate; Dihydroxyacetone phosphate; Glycerol 3-phosphate; Hydrogen Ion; LysoPA(8:0/0:0); NAD; NADH; Octanoyl-CoA; PA(8:0/15:0); Pentadecanoyl-CoA; PG(16:0/16:0); Phosphate; Pyrophosphate; Water

## References
PMID 16678169, PMID 21173190, PMID 22409430, PMID 18238778, PMID 16460752, PMID 24549054, PMID 7772607, PMID 14702039, PMID 17974005